E_rectale (behzadk/ParaGEM): Transport, Outer Membrane
Organism: an organism or community that the file does not name
4 reactions and 1 gene.
The model file names no subsystems; reactions are grouped by the subsystem or pathway that their identifiers have in BiGG, VMH, KEGG or MetaCyc, so a group may be only a fragment of its pathway.

- 3-Oxoadipate [extracellular space] ⇌ 3-Oxoadipate [periplasm]. 3OXOADPt LPAREN ex RPAREN, no gene assigned.
- 4-Hydroxyphenylacetate [extracellular space] ⇌ 4-Hydroxyphenylacetate [periplasm]. 4-hydroxyphenylacetate transport via diffusion (extracellular to periplasm), encoded by CBK91803_1.
- Isobutyrate [extracellular space] ⇌ Isobutyrate [periplasm]. Isobutyrate transport via diffusion (extracellular to periplasm), no gene assigned.
- Tetradecenoate (n-C14:1) [extracellular space] → Tetradecenoate (n-C14:1) [periplasm]. Tetradecenoate transport via facilitated irreversible diffusion (extracellular to periplasm), no gene assigned.